23_shewanella_colwelliana_gca_001735525 (hariszaf/metabolic_toy_model): Alanine, aspartate and glutamate metabolism
Organism: an organism or community that the file does not name
19 reactions and 25 genes.
The model file names no subsystems; reactions are grouped by the subsystem or pathway that their identifiers have in BiGG, VMH, KEGG or MetaCyc, so a group may be only a fragment of its pathway.

- H2O + NADP + 4-Oxobutanoate => NADPH + Succinate + 2 H+ in the cytosol. Succinate-semialdehyde:NADP+ oxidoreductase (EC 1.2.1.16, 1.2.1.79), encoded by ENSB:r0x7KOMkMEn8PuZ.
- L-Alanine + Glyoxalate <=> Pyruvate + Glycine in the cytosol. L-Alanine:glyoxylate aminotransferase (EC 2.6.1.44), encoded by ENSB:TUqqBmgK5misPrz.
- 2-Oxoglutarate + L-Alanine <=> Pyruvate + L-Glutamate in the cytosol. L-Alanine:2-oxoglutarate aminotransferase (EC 2.6.1.2), encoded by ENSB:w7r5AP0ih-f076x.
- H2O + NAD + L-Alanine <=> NADH + NH3 + Pyruvate + H+ in the cytosol. L-Alanine:NAD+ oxidoreductase (deaminating) (EC 1.4.1.1), encoded by ENSB:Kbcg9EFdgl1SX4a or ENSB:G0DyqAwXp4rIRKg.
- L-Glutamine + D-fructose-6-phosphate <=> L-Glutamate + D-Glucosamine phosphate in the cytosol. L-glutamine:D-fructose-6-phosphate isomerase (deaminating) (EC 2.6.1.16), encoded by ENSB:8FRoZALBOYlnDKn.
- H2O + NAD + L-Glutamate <=> NADH + NH3 + 2-Oxoglutarate + H+ in the cytosol. L-Glutamate:NAD+ oxidoreductase (deaminating) (EC 1.4.1.2, 1.4.1.3, 1.4.1.4), encoded by ENSB:adrbArx8dAvpUpX.
- H2O + NADP + L-Glutamate <=> NADPH + NH3 + 2-Oxoglutarate + H+ in the cytosol. L-Glutamate:NADP+ oxidoreductase (deaminating) (EC 1.4.1.3, 1.4.1.4), encoded by ENSB:vTh0J85BINtDt5a or ENSB:TyDVwxWlv63GMLC or ENSB:utM4H9aaY5m2bCN.
- 2-Oxoglutarate + L-Aspartate <=> L-Glutamate + Oxaloacetate in the cytosol. L-Aspartate:2-oxoglutarate aminotransferase (EC 2.6.1.1), encoded by ENSB:Yo3Hfg0WpI1qL6i or ENSB:pHevIG_Q8KtJpo1 or ENSB:CsOvWyT_uNoBSnu or ENSB:Yo3Hfg0WpI1qL6i.
- ATP + NH3 + L-Glutamate => ADP + Phosphate + L-Glutamine + H+ in the cytosol. L-Glutamate:ammonia ligase (ADP-forming) (EC 6.3.1.2), encoded by ENSB:iyFOoUUOUN-QMr3.
- H2O + ATP + L-Aspartate + L-Glutamine => PPi + AMP + L-Glutamate + 2 H+ + L-Asparagine in the cytosol. L-aspartate:L-glutamine amido-ligase (AMP-forming) (EC 6.3.5.4), encoded by ENSB:3IyHbLeZnxw5q54.
- L-Glutamate + H+ => CO2 + GABA in the cytosol. L-glutamate 1-carboxy-lyase (4-aminobutanoate-forming) (EC 4.1.1.15), encoded by ENSB:lR9_Un3TNH_5dxH.
- NADP + 2 L-Glutamate <=> NADPH + 2-Oxoglutarate + L-Glutamine + H+ in the cytosol. L-Glutamate:NADP+ oxidoreductase (transaminating) (EC 1.4.1.13), encoded by ENSB:vTh0J85BINtDt5a and (ENSB:TyDVwxWlv63GMLC or ENSB:utM4H9aaY5m2bCN).
- H2O + L-Glutamine => NH3 + L-Glutamate in the cytosol. L-Glutamine amidohydrolase (EC 3.5.1.2, 3.5.1.38, 6.3.5.4), encoded by ENSB:LUk-TFRVpSfO0By or ENSB:FrVo9Qq0WfYO5Dp or ENSB:SLLJq-r9eZyzipz.
- 2 H2O + NADP + 1-Pyrroline-5-carboxylate <=> NADPH + L-Glutamate + H+ in the cytosol. (S)-1-pyrroline-5-carboxylate:NADP+ oxidoreductase (EC 1.5.1.12), encoded by ENSB:UqJgo8u2tHkZGT2.
- H2O + L-Asparagine => NH3 + L-Aspartate in the cytosol. L-Asparagine amidohydrolase (EC 3.5.1.1, 3.5.1.38), encoded by ENSB:iimTej3-2-k7E2k.
- H2O + O2 + L-Aspartate => NH3 + H2O2 + Oxaloacetate in the cytosol. L-Aspartic acid:oxygen oxidoreductase (deaminating) (EC 1.4.3.16, 1.4.3.2), encoded by ENSB:ThdXZTTOX2ep9TJ.
- ATP + L-Aspartate + Citrulline => PPi + AMP + 2 H+ + L-Argininosuccinate in the cytosol. L-Citrulline:L-aspartate ligase (AMP-forming) (EC 6.3.4.5), encoded by ENSB:3mYkY7l-fJNo6P1.
- L-Argininosuccinate <=> L-Arginine + Fumarate in the cytosol. 2-(Nomega-L-arginino)succinate arginine-lyase (fumarate-forming) (EC 4.3.2.1), encoded by ENSB:DxSaVt1IYHF7VNe.
- H2O + 2 ATP + CO2 + NH3 => 2 ADP + Phosphate + 3 H+ + Carbamoylphosphate in the cytosol. Carbon-dioxide:ammonia ligase (ADP-forming,carbamate-phosphorylating) (EC 6.3.4.16, 6.3.4.16-), encoded by ENSB:R3VcGSP8UMtpeXX.

Genes: ENSB:r0x7KOMkMEn8PuZ, ENSB:ThdXZTTOX2ep9TJ, ENSB:3IyHbLeZnxw5q54, ENSB:w7r5AP0ih-f076x, ENSB:DxSaVt1IYHF7VNe, ENSB:TUqqBmgK5misPrz, ENSB:8FRoZALBOYlnDKn, ENSB:adrbArx8dAvpUpX, ENSB:iyFOoUUOUN-QMr3, ENSB:R3VcGSP8UMtpeXX, ENSB:LUk-TFRVpSfO0By, ENSB:FrVo9Qq0WfYO5Dp, ENSB:SLLJq-r9eZyzipz, ENSB:vTh0J85BINtDt5a, ENSB:TyDVwxWlv63GMLC, ENSB:utM4H9aaY5m2bCN, ENSB:Kbcg9EFdgl1SX4a, ENSB:G0DyqAwXp4rIRKg, ENSB:Yo3Hfg0WpI1qL6i, ENSB:pHevIG_Q8KtJpo1, ENSB:CsOvWyT_uNoBSnu, ENSB:lR9_Un3TNH_5dxH, ENSB:3mYkY7l-fJNo6P1, ENSB:iimTej3-2-k7E2k, ENSB:UqJgo8u2tHkZGT2